A KEGG organism pathway
Organism: Geomonas subterranea (Prokaryotes > Bacteria > Thermodesulfobacteriota > Geomonas)
Derived from the reference map by orthology, which does not show that the pathway is active here.

Reaction sequence 1
1. alpha-D-Glucose => alpha-D-Glucose 6-phosphate. ATP + alpha-D-Glucose <=> ADP + alpha-D-Glucose 6-phosphate (R01786, EC 2.7.1.2). Catalysed by glucokinase: glk (KP001_06240); glucokinase: KP001_01040.
2. alpha-D-Glucose 6-phosphate <=> D-Fructose 6-phosphate (R13199, EC 5.3.1.9). Catalysed by glucose-6-phosphate isomerase: KP001_19865.
3. D-Fructose 6-phosphate => D-Fructose 1,6-bisphosphate. ATP + D-Fructose 6-phosphate <=> ADP + D-Fructose 1,6-bisphosphate (R00756, EC 2.7.1.11). Catalysed by 6-phosphofructokinase 1: pfkA (KP001_06660); ATP-dependent phosphofructokinase / diphosphate-dependent phosphofructokinase: KP001_08765, KP001_09985.
4. D-Fructose 1,6-bisphosphate <=> Glycerone phosphate + D-Glyceraldehyde 3-phosphate (R01068, EC 4.1.2.13). Catalysed by fructose-bisphosphate aldolase, class II: KP001_21050.
5. Glycerone phosphate <=> D-Glyceraldehyde 3-phosphate. D-Glyceraldehyde 3-phosphate <=> Glycerone phosphate (R01015, EC 5.3.1.1). Catalysed by triosephosphate isomerase (TIM): tpiA (KP001_04560).
6. D-Glyceraldehyde 3-phosphate <=> 3-Phospho-D-glyceroyl phosphate. D-Glyceraldehyde 3-phosphate + Orthophosphate + NAD+ <=> 3-Phospho-D-glyceroyl phosphate + NADH + H+ (R01061, EC 1.2.1.12). Catalysed by glyceraldehyde 3-phosphate dehydrogenase (phosphorylating): gap (KP001_04570), KP001_18125.
7. 3-Phospho-D-glyceroyl phosphate <=> 3-Phospho-D-glycerate. ATP + 3-Phospho-D-glycerate <=> ADP + 3-Phospho-D-glyceroyl phosphate (R01512, EC 2.7.2.3). Catalysed by phosphoglycerate kinase: pgk (KP001_04565).
8. 3-Phospho-D-glycerate <=> 2-Phospho-D-glycerate. 2-Phospho-D-glycerate <=> 3-Phospho-D-glycerate (R01518, EC 5.4.2.11, 5.4.2.12). Catalysed by 2,3-bisphosphoglycerate-dependent phosphoglycerate mutase: gpmA (KP001_19335); 2,3-bisphosphoglycerate-independent phosphoglycerate mutase: gpmI (KP001_18205); 2,3-bisphosphoglycerate-independent phosphoglycerate mutase: KP001_03925.
9. 2-Phospho-D-glycerate <=> Phosphoenolpyruvate. 2-Phospho-D-glycerate <=> Phosphoenolpyruvate + H2O (R00658, EC 4.2.1.11). Catalysed by enolase 1/2/3: eno (KP001_20995).
10. Phosphoenolpyruvate => Pyruvate. ATP + Pyruvate <=> ADP + Phosphoenolpyruvate (R00200, EC 2.7.1.40). Catalysed by pyruvate kinase: pyk (KP001_10990).

Reaction sequence 2
1. Acetyl-CoA + Oxaloacetate <=> Citrate. Citrate + CoA <=> Acetyl-CoA + H2O + Oxaloacetate (R00351, EC 2.3.3.1). Catalysed by citrate synthase: KP001_03270.
2. Citrate => Isocitrate. Citrate <=> cis-Aconitate + H2O (R01325, EC 4.2.1.3). Catalysed by aconitate hydratase: KP001_04955, acnA (KP001_05405); aconitate hydratase 2 / 2-methylisocitrate dehydratase: acnB (KP001_00900). Then: Isocitrate <=> cis-Aconitate + H2O (R01900, EC 4.2.1.3). Catalysed by aconitate hydratase: KP001_04955, acnA; aconitate hydratase 2 / 2-methylisocitrate dehydratase: acnB. Alternatively: Citrate <=> Isocitrate (R01324, EC 4.2.1.3). Catalysed by aconitate hydratase: KP001_04955, acnA; aconitate hydratase 2 / 2-methylisocitrate dehydratase: acnB.
3. Isocitrate => 2-Oxoglutarate. Isocitrate + NADP+ <=> Oxalosuccinate + NADPH + H+ (R01899, EC 1.1.1.42). Catalysed by isocitrate dehydrogenase: KP001_09320. Then: Oxalosuccinate <=> 2-Oxoglutarate + CO2 (R00268, EC 1.1.1.42). Catalysed by isocitrate dehydrogenase: KP001_09320. Alternatively: Isocitrate + NADP+ <=> 2-Oxoglutarate + CO2 + NADPH + H+ (R00267, EC 1.1.1.42). Catalysed by isocitrate dehydrogenase: KP001_09320.
4. 2-Oxoglutarate + Enzyme N6-(lipoyl)lysine => [Dihydrolipoyllysine-residue succinyltransferase] S-succinyldihydrolipoyllysine. 2-Oxoglutarate + Thiamin diphosphate <=> 3-Carboxy-1-hydroxypropyl-ThPP + CO2 (R00621, EC 1.2.4.2). Catalysed by 2-oxoglutarate dehydrogenase E1 component: KP001_12635. Then: 3-Carboxy-1-hydroxypropyl-ThPP + Enzyme N6-(lipoyl)lysine <=> [Dihydrolipoyllysine-residue succinyltransferase] S-succinyldihydrolipoyllysine + Thiamin diphosphate (R03316, EC 1.2.4.2). Catalysed by 2-oxoglutarate dehydrogenase E1 component: KP001_12635. Alternatively: 2-Oxoglutarate + Enzyme N6-(lipoyl)lysine <=> [Dihydrolipoyllysine-residue succinyltransferase] S-succinyldihydrolipoyllysine + CO2 (R01700, EC 1.2.4.2). Catalysed by 2-oxoglutarate dehydrogenase E1 component: KP001_12635.
5. [Dihydrolipoyllysine-residue succinyltransferase] S-succinyldihydrolipoyllysine => Succinyl-CoA + Enzyme N6-(dihydrolipoyl)lysine. Succinyl-CoA + Enzyme N6-(dihydrolipoyl)lysine <=> CoA + [Dihydrolipoyllysine-residue succinyltransferase] S-succinyldihydrolipoyllysine (R02570, EC 2.3.1.61). Catalysed by 2-oxoglutarate dehydrogenase E2 component (dihydrolipoamide succinyltransferase): odhB (KP001_12630).
6. Enzyme N6-(dihydrolipoyl)lysine => Enzyme N6-(lipoyl)lysine. Enzyme N6-(dihydrolipoyl)lysine + NAD+ <=> Enzyme N6-(lipoyl)lysine + NADH + H+ (R07618, EC 1.8.1.4). Catalysed by dihydrolipoyl dehydrogenase: lpdA (KP001_12625).
- Alternative to steps 4-5: 2-Oxoglutarate <=> Succinyl-CoA. 2 Reduced ferredoxin + Succinyl-CoA + CO2 + 2 H+ <=> 2 Oxidized ferredoxin + 2-Oxoglutarate + CoA (R01197, EC 1.2.7.11, 1.2.7.3). Catalysed by 2-oxoglutarate/2-oxoacid ferredoxin oxidoreductase subunit alpha: KP001_09305, KP001_10280; 2-oxoglutarate/2-oxoacid ferredoxin oxidoreductase subunit beta: KP001_09300, KP001_10275; 2-oxoglutarate ferredoxin oxidoreductase subunit delta: KP001_09310, KP001_10285; 2-oxoglutarate ferredoxin oxidoreductase subunit gamma: KP001_09295, KP001_10270.
7. Succinyl-CoA <=> Succinate. ATP + Succinate + CoA <=> ADP + Orthophosphate + Succinyl-CoA (R00405, EC 6.2.1.5). Catalysed by succinyl-CoA synthetase alpha subunit: sucD (KP001_02035), sucD (KP001_11065), sucD (KP001_15170); succinyl-CoA synthetase beta subunit: sucC (KP001_02030), sucC (KP001_11070), sucC (KP001_15165).
8. Succinate <=> Fumarate. Quinone + Succinate <=> Hydroquinone + Fumarate (R02164, EC 1.3.5.1). Catalysed by succinate dehydrogenase flavoprotein subunit: KP001_11545; succinate dehydrogenase iron-sulfur subunit: KP001_11540; succinate dehydrogenase cytochrome b subunit: KP001_11550.
9. Fumarate <=> (S)-Malate. (S)-Malate <=> Fumarate + H2O (R01082, EC 4.2.1.2). Catalysed by fumarate hydratase, class I: KP001_20405.
10. (S)-Malate <=> Oxaloacetate. (S)-Malate + NAD+ <=> Oxaloacetate + NADH + H+ (R00342, EC 1.1.1.37). Catalysed by malate dehydrogenase: mdh (KP001_09315).

Reaction sequence 3
1. D-Fructose 6-phosphate + D-Glyceraldehyde 3-phosphate <=> D-Erythrose 4-phosphate + D-Xylulose 5-phosphate (R01067, EC 2.2.1.1). Catalysed by transketolase: KP001_15065, KP001_15070.
2. D-Erythrose 4-phosphate + D-Fructose 6-phosphate <=> Sedoheptulose 7-phosphate + D-Glyceraldehyde 3-phosphate. Sedoheptulose 7-phosphate + D-Glyceraldehyde 3-phosphate <=> D-Erythrose 4-phosphate + D-Fructose 6-phosphate (R08575, EC 2.2.1.2). Catalysed by transaldolase: fsa (KP001_13160).
3. Sedoheptulose 7-phosphate + D-Glyceraldehyde 3-phosphate <=> D-Ribose 5-phosphate + D-Xylulose 5-phosphate (R01641, EC 2.2.1.1). Catalysed by transketolase: KP001_15065, KP001_15070.
4. D-Xylulose 5-phosphate <=> D-Ribulose 5-phosphate. D-Ribulose 5-phosphate <=> D-Xylulose 5-phosphate (R01529, EC 5.1.3.1). Catalysed by ribulose-phosphate 3-epimerase: rpe (KP001_19220).
5. D-Ribulose 5-phosphate <=> D-Ribose 5-phosphate. D-Ribose 5-phosphate <=> D-Ribulose 5-phosphate (R01056, EC 5.3.1.6). Catalysed by ribose 5-phosphate isomerase B: rpiB (KP001_10365).

Reaction sequence 4
1. Glycine + Lipoylprotein <=> [Protein]-S8-aminomethyldihydrolipoyllysine + CO2 (R03425, EC 1.4.4.2). Catalysed by glycine cleavage system P protein (glycine dehydrogenase) subunit 1: gcvPA (KP001_14335); glycine cleavage system P protein (glycine dehydrogenase) subunit 2: gcvPB (KP001_14330).
2. [Protein]-S8-aminomethyldihydrolipoyllysine + Tetrahydrofolate <=> Dihydrolipoylprotein + 5,10-Methylenetetrahydrofolate + Ammonia (R04125, EC 2.1.2.10). Catalysed by glycine cleavage system T protein (aminomethyltransferase): gcvT (KP001_14345).
3. Dihydrolipoylprotein => Lipoylprotein. Dihydrolipoylprotein + NAD+ <=> Lipoylprotein + NADH + H+ (R03815, EC 1.8.1.4). Catalysed by dihydrolipoyl dehydrogenase: lpdA.
4. From the substrate of step 2: Glycine + Tetrahydrofolate => Ammonia + 5,10-Methylenetetrahydrofolate. Glycine + Tetrahydrofolate + NAD+ <=> 5,10-Methylenetetrahydrofolate + Ammonia + CO2 + NADH + H+ (R01221, EC 1.4.1.27). Catalysed by glycine cleavage system P protein (glycine dehydrogenase) subunit 1: gcvPA; glycine cleavage system P protein (glycine dehydrogenase) subunit 2: gcvPB; dihydrolipoyl dehydrogenase: lpdA; glycine cleavage system T protein (aminomethyltransferase): gcvT; glycine cleavage system H protein: gcvH (KP001_02840), gcvH (KP001_14340).

Reaction sequence 5
1. Pyruvate + Thiamin diphosphate => 2-(alpha-Hydroxyethyl)thiamine diphosphate. Pyruvate + Thiamin diphosphate <=> 2-(alpha-Hydroxyethyl)thiamine diphosphate + CO2 (R00014, EC 1.2.4.1). Catalysed by pyruvate dehydrogenase E1 component subunit alpha: pdhA (KP001_04960), pdhA (KP001_13985); pyruvate dehydrogenase E1 component subunit beta: KP001_04980, KP001_13980.
2. 2-(alpha-Hydroxyethyl)thiamine diphosphate + Enzyme N6-(lipoyl)lysine <=> [Dihydrolipoyllysine-residue acetyltransferase] S-acetyldihydrolipoyllysine + Thiamin diphosphate (R03270, EC 1.2.4.1). Catalysed by pyruvate dehydrogenase E1 component subunit alpha: pdhA; pyruvate dehydrogenase E1 component subunit beta: KP001_04980, KP001_13980.
3. [Dihydrolipoyllysine-residue acetyltransferase] S-acetyldihydrolipoyllysine => Acetyl-CoA + Enzyme N6-(dihydrolipoyl)lysine. Acetyl-CoA + Enzyme N6-(dihydrolipoyl)lysine <=> CoA + [Dihydrolipoyllysine-residue acetyltransferase] S-acetyldihydrolipoyllysine (R02569, EC 2.3.1.12). Catalysed by pyruvate dehydrogenase E2 component (dihydrolipoyllysine-residue acetyltransferase): KP001_04985, KP001_13975.
- Alternative to steps 1-3: Pyruvate => Acetyl-CoA. Pyruvate + CoA + NAD+ <=> Acetyl-CoA + CO2 + NADH + H+ (R00209, EC 1.2.1.104). Catalysed by pyruvate dehydrogenase E1 component subunit alpha: pdhA; pyruvate dehydrogenase E1 component subunit beta: KP001_04980, KP001_13980; dihydrolipoyl dehydrogenase: lpdA; pyruvate dehydrogenase E2 component (dihydrolipoyllysine-residue acetyltransferase): KP001_04985, KP001_13975. Alternatively: 2 Reduced ferredoxin + Acetyl-CoA + CO2 + 2 H+ <=> 2 Oxidized ferredoxin + Pyruvate + CoA (R01196, EC 1.2.7.1, 1.2.7.11). Catalysed by 2-oxoglutarate/2-oxoacid ferredoxin oxidoreductase subunit alpha: KP001_09305, KP001_10280; 2-oxoglutarate/2-oxoacid ferredoxin oxidoreductase subunit beta: KP001_09300, KP001_10275; pyruvate-ferredoxin/flavodoxin oxidoreductase: nifJ (KP001_11055), nifJ (KP001_15715), nifJ (KP001_16885). Alternatively: Pyruvate + CoA + Oxidized flavodoxin <=> Acetyl-CoA + CO2 + Reduced flavodoxin (R10866, EC 1.2.8.1). Catalysed by pyruvate-ferredoxin/flavodoxin oxidoreductase: nifJ.
4. Enzyme N6-(dihydrolipoyl)lysine => Enzyme N6-(lipoyl)lysine. Reaction R07618 (lpdA), as in step 6 of reaction sequence 2.

Reaction sequence 6
1. L-Serine => O-Acetyl-L-serine. L-Serine + Acetyl-CoA <=> O-Acetyl-L-serine + CoA (R00586, EC 2.3.1.30). Catalysed by serine O-acetyltransferase: KP001_03045, cysE (KP001_03235).
2. O-Acetyl-L-serine + Hydrogen sulfide => L-Cysteine. O-Acetyl-L-serine + Hydrogen sulfide <=> L-Cysteine + Acetate (R00897, EC 2.5.1.47). Catalysed by cysteine synthase: cysK (KP001_02115), cysK (KP001_02120), cysK (KP001_02355), cysK (KP001_06345).

Reaction sequence 7
1. Acetyl-CoA <=> Acetyl phosphate. Acetyl-CoA + Orthophosphate <=> CoA + Acetyl phosphate (R00230, EC 2.3.1.8). Catalysed by phosphate acetyltransferase: pta (KP001_04870).
2. Acetyl phosphate <=> Acetate. ATP + Acetate <=> ADP + Acetyl phosphate (R00315, EC 2.7.2.1). Catalysed by acetate kinase: KP001_04865, KP001_14710.

Reaction sequence 8
1. (S)-Malate <=> Pyruvate + CO2. (S)-Malate + NADP+ <=> Pyruvate + CO2 + NADPH + H+ (R00216, EC 1.1.1.40). Catalysed by malate dehydrogenase (oxaloacetate-decarboxylating)(NADP+): KP001_01030, KP001_01990, KP001_03975, KP001_11075.
2. Pyruvate => Phosphoenolpyruvate. ATP + Pyruvate + Orthophosphate <=> AMP + Phosphoenolpyruvate + Diphosphate (R00206, EC 2.7.9.1). Catalysed by pyruvate, orthophosphate dikinase: ppdK (KP001_12950).

Reaction sequence 9 (genes listed for only part of it)
1. CO2 + D-Ribulose 1,5-bisphosphate => 3-Phospho-D-glycerate. Reaction R00024. No gene is listed for this step.
2. 3-Phospho-D-glycerate <=> 3-Phospho-D-glyceroyl phosphate. Reaction R01512 (pgk), as in step 7 of reaction sequence 1.
3. 3-Phospho-D-glyceroyl phosphate <=> D-Glyceraldehyde 3-phosphate. Reaction R01061 (gap, KP001_18125), as in step 6 of reaction sequence 1.
4. D-Glyceraldehyde 3-phosphate <=> Glycerone phosphate. Reaction R01015 (tpiA), as in step 5 of reaction sequence 1.
5. D-Glyceraldehyde 3-phosphate + Glycerone phosphate <=> D-Fructose 1,6-bisphosphate. Reaction R01068 (KP001_21050), as in step 4 of reaction sequence 1.
6. D-Fructose 1,6-bisphosphate => D-Fructose 6-phosphate. D-Fructose 1,6-bisphosphate + H2O <=> D-Fructose 6-phosphate + Orthophosphate (R00762, EC 3.1.3.11). Catalysed by fructose-1,6-bisphosphatase I: KP001_04195.
7. D-Fructose 6-phosphate + D-Glyceraldehyde 3-phosphate <=> D-Erythrose 4-phosphate + D-Xylulose 5-phosphate. Reaction R01067 (KP001_15065, KP001_15070), as in step 1 of reaction sequence 3.
8. D-Erythrose 4-phosphate + Glycerone phosphate => Sedoheptulose 1,7-bisphosphate. Sedoheptulose 1,7-bisphosphate <=> Glycerone phosphate + D-Erythrose 4-phosphate (R01829, EC 4.1.2.13). Catalysed by fructose-bisphosphate aldolase, class II: KP001_21050.
9. From the product of step 7: D-Erythrose 4-phosphate + D-Fructose 6-phosphate <=> Sedoheptulose 7-phosphate + D-Glyceraldehyde 3-phosphate. Reaction R08575 (fsa), as in step 2 of reaction sequence 3.
10. From the product of step 8: Sedoheptulose 1,7-bisphosphate => Sedoheptulose 7-phosphate. Reaction R01845. No gene is listed for this step.
11. Sedoheptulose 7-phosphate + D-Glyceraldehyde 3-phosphate <=> D-Ribose 5-phosphate + D-Xylulose 5-phosphate. Reaction R01641 (KP001_15065, KP001_15070), as in step 3 of reaction sequence 3.
12. D-Ribose 5-phosphate <=> D-Ribulose 5-phosphate. Reaction R01056 (rpiB), as in step 5 of reaction sequence 3.
13. From the product of step 11: D-Xylulose 5-phosphate <=> D-Ribulose 5-phosphate. Reaction R01529 (rpe), as in step 4 of reaction sequence 3.
14. D-Ribulose 5-phosphate => D-Ribulose 1,5-bisphosphate. Reaction R01523. No gene is listed for this step.

Reaction sequence 10 (genes listed for only part of it)
1. Glycine => L-Serine. 5,10-Methylenetetrahydrofolate + Glycine + H2O <=> Tetrahydrofolate + L-Serine (R00945, EC 2.1.2.1). Catalysed by glycine hydroxymethyltransferase: KP001_10360.
2. L-Serine => Hydroxypyruvate. Reaction R00588. No gene is listed for this step.
3. Hydroxypyruvate => D-Glycerate. D-Glycerate + NAD+ <=> Hydroxypyruvate + NADH + H+ (R01388, EC 1.1.1.29). Catalysed by glycerate dehydrogenase: KP001_03255, KP001_14950.
4. D-Glycerate => 2-Phospho-D-glycerate. D-Glycerate + ATP <=> 2-Phospho-D-glycerate + ADP (R08572, EC 2.7.1.165). Catalysed by glycerate 2-kinase: KP001_18970.
5. 2-Phospho-D-glycerate <=> Phosphoenolpyruvate. Reaction R00658 (eno), as in step 9 of reaction sequence 1.
6. Phosphoenolpyruvate => Oxaloacetate. Orthophosphate + Oxaloacetate <=> H2O + Phosphoenolpyruvate + CO2 (R00345, EC 4.1.1.31). Catalysed by phosphoenolpyruvate carboxylase: KP001_15390.
7. Oxaloacetate <=> (S)-Malate. Reaction R00342 (mdh), as in step 10 of reaction sequence 2.
8. (S)-Malate => L-Malyl-CoA. Reaction R01256. No gene is listed for this step.
9. L-Malyl-CoA <=> Glyoxylate. Reaction R00473. No gene is listed for this step.
10. Glyoxylate => Glycine. Reaction R00588. No gene is listed for this step.

Reaction sequence 11 (genes listed for only part of it)
1. CO2 <=> CO. CO + H2O + 2 Oxidized ferredoxin <=> CO2 + 2 Reduced ferredoxin + 2 H+ (R07157, EC 1.2.7.4). Catalysed by anaerobic carbon-monoxide dehydrogenase iron sulfur subunit: KP001_06080, KP001_15485; anaerobic carbon-monoxide dehydrogenase catalytic subunit: cooS (KP001_15480).
2. From the substrate of step 1: CO2 => Formate. Formate + NADP+ <=> CO2 + NADPH + H+ (R00134, EC 1.17.1.10). Catalysed by formate dehydrogenase (NADP+) alpha subunit: KP001_12875; formate dehydrogenase (NADP+) beta subunit: KP001_12880.
3. Formate + Tetrahydrofolate => 10-Formyltetrahydrofolate. Reaction R00943. No gene is listed for this step.
4. 10-Formyltetrahydrofolate => 5,10-Methenyltetrahydrofolate. 5,10-Methenyltetrahydrofolate + H2O <=> 10-Formyltetrahydrofolate + H+ (R01655, EC 3.5.4.9). Catalysed by methylenetetrahydrofolate dehydrogenase (NADP+) / methenyltetrahydrofolate cyclohydrolase: folD (KP001_02510), KP001_09410.
5. 5,10-Methenyltetrahydrofolate => 5,10-Methylenetetrahydrofolate. 5,10-Methylenetetrahydrofolate + NADP+ <=> 5,10-Methenyltetrahydrofolate + NADPH (R01220, EC 1.5.1.5). Catalysed by methylenetetrahydrofolate dehydrogenase (NADP+) / methenyltetrahydrofolate cyclohydrolase: folD, KP001_09410.
6. 5,10-Methylenetetrahydrofolate => 5-Methyltetrahydrofolate. 5-Methyltetrahydrofolate + NAD+ <=> 5,10-Methylenetetrahydrofolate + NADH + H+ (R07168, EC 1.5.1.54). Catalysed by methylenetetrahydrofolate reductase (NADH): KP001_11395.
7. CO + 5-Methyltetrahydrofolate => Tetrahydrofolate + Acetyl-CoA. Reaction R02289 then R08433 or R10243. No gene is listed for this step.

Reaction sequence 12 (genes listed for only part of it)
1. Methylamine => 2-(Methylthio)ethanesulfonate. Reaction R09998. No gene is listed for this step.
2. New starting compound: Dimethylamine => 2-(Methylthio)ethanesulfonate. Dimethylamine + Coenzyme M <=> 2-(Methylthio)ethanesulfonate + Methylamine (R09999, EC 2.1.1.247, 2.1.1.249). Catalysed by dimethylamine corrinoid protein: KP001_02400.
3. New starting compound: Trimethylamine => 2-(Methylthio)ethanesulfonate. Reaction R09124. No gene is listed for this step.
4. 2-(Methylthio)ethanesulfonate + Coenzyme B => Methane + Coenzyme M 7-mercaptoheptanoylthreonine-phosphate heterodisulfide. Reaction R04541. No gene is listed for this step.
5. Coenzyme M 7-mercaptoheptanoylthreonine-phosphate heterodisulfide => Coenzyme B. Coenzyme B + Coenzyme M + 2 Oxidized ferredoxin <=> Coenzyme M 7-mercaptoheptanoylthreonine-phosphate heterodisulfide + 2 Reduced ferredoxin + 2 H+ (R11931, EC 1.8.7.3). Catalysed by heterodisulfide reductase subunit A2: KP001_01950, KP001_16575; heterodisulfide reductase subunit B2: KP001_16570; heterodisulfide reductase subunit C2: KP001_16565. Alternatively: Coenzyme B + Coenzyme M + 2 Coenzyme F420 + 2 Reduced ferredoxin + 2 H+ <=> Coenzyme M 7-mercaptoheptanoylthreonine-phosphate heterodisulfide + 2 Reduced coenzyme F420 + 2 Oxidized ferredoxin (R11928, EC 1.8.98.4). Catalysed by heterodisulfide reductase subunit A2: KP001_01950, KP001_16575; heterodisulfide reductase subunit B2: KP001_16570; heterodisulfide reductase subunit C2: KP001_16565. Alternatively: Coenzyme B + Coenzyme M + 2 Reduced ferredoxin + 2 H+ <=> Coenzyme M 7-mercaptoheptanoylthreonine-phosphate heterodisulfide + 2 Oxidized ferredoxin + 2 Hydrogen (R11943, EC 1.8.98.5). Catalysed by heterodisulfide reductase subunit A2: KP001_01950, KP001_16575; heterodisulfide reductase subunit B2: KP001_16570; heterodisulfide reductase subunit C2: KP001_16565; F420-non-reducing hydrogenase iron-sulfur subunit: KP001_01955, KP001_16580. Alternatively: Coenzyme B + Coenzyme M + 2 Reduced ferredoxin + 2 CO2 + 2 H+ <=> Coenzyme M 7-mercaptoheptanoylthreonine-phosphate heterodisulfide + 2 Oxidized ferredoxin + 2 Formate (R11944, EC 1.8.98.6). Catalysed by formate dehydrogenase (coenzyme F420) beta subunit: KP001_16585; heterodisulfide reductase subunit A2: KP001_01950, KP001_16575; heterodisulfide reductase subunit B2: KP001_16570; heterodisulfide reductase subunit C2: KP001_16565; F420-non-reducing hydrogenase iron-sulfur subunit: KP001_01955, KP001_16580.

Reaction sequence 13 (genes listed for only part of it)
1. Propanoyl-CoA => (S)-Methylmalonyl-CoA. Reaction R01859. No gene is listed for this step.
2. (S)-Methylmalonyl-CoA => (R)-Methylmalonyl-CoA. (R)-Methylmalonyl-CoA <=> (S)-Methylmalonyl-CoA (R02765, EC 5.1.99.1). Catalysed by methylmalonyl-CoA/ethylmalonyl-CoA epimerase: mce (KP001_13430).
3. (R)-Methylmalonyl-CoA <=> Succinyl-CoA (R00833, EC 5.4.99.2). Catalysed by methylmalonyl-CoA mutase, N-terminal domain: KP001_13425; methylmalonyl-CoA mutase, C-terminal domain: KP001_07940.

Further reactions
- Acetyl-CoA => Malonyl-CoA. ATP + Acetyl-CoA + HCO3- <=> ADP + Orthophosphate + Malonyl-CoA (R00742, EC 6.4.1.2). Catalysed by acetyl-CoA carboxylase, biotin carboxylase subunit: accC (KP001_02835); acetyl-CoA carboxylase carboxyl transferase subunit alpha: KP001_10315; acetyl-CoA carboxylase carboxyl transferase subunit beta: accD (KP001_11630); acetyl-CoA carboxylase biotin carboxyl carrier protein: accB (KP001_02830).
- Crotonoyl-CoA <=> (S)-3-Hydroxybutanoyl-CoA. (S)-3-Hydroxybutanoyl-CoA <=> Crotonoyl-CoA + H2O (R03026, EC 4.2.1.150). Catalysed by short-chain-enoyl-CoA hydratase: KP001_00175, KP001_01540, KP001_02020.
- (S)-3-Hydroxybutanoyl-CoA <=> Acetoacetyl-CoA. (S)-3-Hydroxybutanoyl-CoA + NAD+ <=> Acetoacetyl-CoA + NADH + H+ (R01975, EC 1.1.1.35). Catalysed by 3-hydroxyacyl-CoA dehydrogenase: KP001_05570.
- Acetoacetyl-CoA <=> Acetyl-CoA. 2 Acetyl-CoA <=> CoA + Acetoacetyl-CoA (R00238, EC 2.3.1.9). Catalysed by acetyl-CoA C-acetyltransferase: KP001_01530, KP001_02010, KP001_08780.
- (2S)-Ethylmalonyl-CoA <=> (2R)-Ethylmalonyl-CoA (R09979, EC 5.1.99.1). Catalysed by methylmalonyl-CoA/ethylmalonyl-CoA epimerase: mce.
- Acetate => Acetyl-CoA. ATP + Acetate + CoA <=> AMP + Diphosphate + Acetyl-CoA (R00235, EC 6.2.1.1). Catalysed by acetyl-CoA synthetase: KP001_20220.
- Propanoyl-CoA => Propenoyl-CoA. Electron-transferring flavoprotein + Propanoyl-CoA <=> Reduced electron-transferring flavoprotein + Propenoyl-CoA (R04432, EC 1.3.8.1). Catalysed by butyryl-CoA dehydrogenase: KP001_01545, KP001_01565.
- Oxaloacetate => Phosphoenolpyruvate. ATP + Oxaloacetate <=> ADP + Phosphoenolpyruvate + CO2 (R00341, EC 4.1.1.49). Catalysed by phosphoenolpyruvate carboxykinase (ATP): pckA (KP001_12510).
- 3-Phospho-D-glycerate => 3-Phosphonooxypyruvate. 3-Phospho-D-glycerate + NAD+ <=> 3-Phosphonooxypyruvate + NADH + H+ (R01513, EC 1.1.1.95). Catalysed by D-3-phosphoglycerate dehydrogenase / 2-oxoglutarate reductase: serA (KP001_06455).
- D-Ribose 5-phosphate <=> 5-Phospho-alpha-D-ribose 1-diphosphate. ATP + D-Ribose 5-phosphate <=> AMP + 5-Phospho-alpha-D-ribose 1-diphosphate (R01049, EC 2.7.6.1). Catalysed by ribose-phosphate pyrophosphokinase: KP001_08495.
- 2-Oxoglutarate <=> L-Glutamate. L-Glutamate + NADP+ + H2O <=> 2-Oxoglutarate + Ammonia + NADPH + H+ (R00248, EC 1.4.1.3). Catalysed by glutamate dehydrogenase (NAD(P)+): KP001_13970.
- (Z)-But-2-ene-1,2,3-tricarboxylate <=> (2S,3R)-3-Hydroxybutane-1,2,3-tricarboxylate. (2S,3R)-3-Hydroxybutane-1,2,3-tricarboxylate <=> (Z)-But-2-ene-1,2,3-tricarboxylate + H2O (R04425, EC 4.2.1.99). Catalysed by aconitate hydratase 2 / 2-methylisocitrate dehydratase: acnB; aconitate hydratase A / 2-methylisocitrate dehydratase: acnA.
- D-Glyceraldehyde => D-Glycerate. D-Glyceraldehyde + H2O + Oxidized ferredoxin <=> D-Glycerate + H+ + Reduced ferredoxin (R08571, EC 1.2.7.5). Catalysed by aldehyde:ferredoxin oxidoreductase: KP001_01170, KP001_01805, KP001_06075, KP001_06130, KP001_11585, KP001_14310, KP001_14935.
- Butanoyl-CoA => Crotonoyl-CoA. Butanoyl-CoA + FAD <=> FADH2 + Crotonoyl-CoA (R01175, EC 1.3.8.1). Catalysed by butyryl-CoA dehydrogenase: KP001_01545, KP001_01565.
- (S)-3-Hydroxybutanoyl-CoA <=> Acetoacetyl-CoA. (S)-3-Hydroxybutanoyl-CoA + NADP+ <=> Acetoacetyl-CoA + NADPH + H+ (R01976, EC 1.1.1.157). Catalysed by 3-hydroxybutyryl-CoA dehydrogenase: KP001_01535, KP001_02015.
- D-Glyceraldehyde 3-phosphate => 3-Phospho-D-glycerate. D-Glyceraldehyde 3-phosphate + NADP+ + H2O <=> 3-Phospho-D-glycerate + NADPH + H+ (R01058, EC 1.2.1.9). Catalysed by glyceraldehyde-3-phosphate dehydrogenase (NADP+): KP001_03505.
- 2-Oxoglutarate => Succinyl-CoA. 2-Oxoglutarate + CoA + NAD+ <=> Succinyl-CoA + CO2 + NADH + H+ (R08549, EC 1.2.1.105). Catalysed by 2-oxoglutarate dehydrogenase E1 component: KP001_12635; dihydrolipoyl dehydrogenase: lpdA; 2-oxoglutarate dehydrogenase E2 component (dihydrolipoamide succinyltransferase): odhB.
- alpha-D-Glucose 6-phosphate <=> beta-D-Fructose 6-phosphate (R02740, EC 5.3.1.9). Catalysed by glucose-6-phosphate isomerase: KP001_19865.
- L-Serine => Ammonia + Pyruvate. L-Serine <=> Pyruvate + Ammonia (R00220, EC 4.3.1.19). Catalysed by threonine dehydratase: ilvA (KP001_18635).
- Ammonia => Carbamoyl phosphate. ATP + Ammonia + HCO3- <=> ADP + Carbamoyl phosphate + H2O (R00150, EC 2.7.2.2). Catalysed by carbamate kinase: arcC (KP001_09095).
- Formate => CO2. Formate + NAD+ <=> H+ + CO2 + NADH (R00519, EC 1.17.1.9). Catalysed by formate dehydrogenase major subunit: fdnG (KP001_04910); formate dehydrogenase iron-sulfur subunit: KP001_04915.
- Formate => CO2. Formate + Coenzyme F420 <=> CO2 + Reduced coenzyme F420 (R10797, EC 1.17.98.3). Catalysed by formate dehydrogenase (coenzyme F420) beta subunit: KP001_16585.

This pathway is Carbon metabolism - Geomonas subterranea.
KEGG pathway gsub01200
Class: Pathway map

Modules complete in this genome
- Cysteine biosynthesis, serine => cysteine (M00021)
- Citrate cycle, first carbon oxidation, oxaloacetate => 2-oxoglutarate (M00010)
- Citrate cycle, second carbon oxidation, 2-oxoglutarate => oxaloacetate (M00011)
- Glycolysis, core module involving three-carbon compounds (M00002)
- PRPP biosynthesis, ribose-5P => PRPP (M00005)
- Glycolysis (Embden-Meyerhof pathway), glucose => pyruvate (M00001)
- Pentose phosphate pathway, non-oxidative phase, fructose-6P => ribose-5P (M00007)
- Citrate cycle (TCA cycle, Krebs cycle) (M00009)
- Glycine cleavage system (M00621)
- Phosphate acetyltransferase-acetate kinase pathway, acetyl-CoA => acetate (M00579)
- CAM (Crassulacean acid metabolism), dark (M00168)
- Pyruvate oxidation, pyruvate => acetyl-CoA (M00307)
- CAM (Crassulacean acid metabolism), light (M00169)
